Pathway: Exopolysaccharide biosynthesis - Streptomyces sp. YIM 121038
KEGG pathway styi00543
Organism: Streptomyces sp. YIM 121038 (Prokaryotes > Bacteria > Actinomycetota > Streptomyces)
The steps and any description are KEGG's general ones. This genome's genes are matched to them by orthology.
Class: Metabolism > Glycan biosynthesis and metabolism

[Genes]
  wecA (C9F11_27740): (GenBank) Decaprenyl-phosphate N-acetylglucosaminephosphotransferase [K02851; EC 2.7.8.33, 2.7.8.35]
